CL_bin_4_pep (JianfengLiu1/Biohydrogen_GEMs_iMeta): Amino Acid Metabolism
Organism: an organism or community that the file does not name
28 reactions and 5 genes.
The model file names no subsystems; reactions are grouped by the subsystem or pathway that their identifiers have in BiGG, VMH, KEGG or MetaCyc, so a group may be only a fragment of its pathway.

1. 2-Acetolactate methylmutase (2ACLMM)
   (S)-2-Acetolactate → 2-Oxo-3-hydroxyisovalerate  (cytosol)
   Genes: CL_bin_4_GM001748

2. (R)-2,3-Dihydroxy-3-methylbutanoate:NADP+ oxidoreductase (KARA4)
   (R)-2,3-Dihydroxy-3-methylbutanoate + Nicotinamide adenine dinucleotide phosphate ⇌ 2-Oxo-3-hydroxyisovalerate + H+ + Nicotinamide adenine dinucleotide phosphate - reduced  (cytosol)
   Genes: CL_bin_4_GM001748

3. O3-Acetyl-L-serine acetate-lyase (adding hydrogen sulfide) (ACSERHS)
   O-Acetyl-L-serine + Reduced thioredoxin + Thiosulfate → Acetate + L-Cysteine + Sulfite + Oxidized thioredoxin + H+  (cytosol)
   Genes: CL_bin_4_GM000996

4. Gly-Cys aminopeptidase (GLYCYSAP)
   Gly-Cys + H2O ⇌ L-Cysteine + Glycine + H+  (cytosol)
   Genes: CL_bin_4_GM000778

5. Aminopeptidase (AMPEP1)
   Gly asn L + H2O ⇌ L-Asparagine + Glycine  (cytosol)
   Genes: CL_bin_4_GM000778

6. Aminopeptidase (AMPEP10)
   Gly asp L + H2O ⇌ L-Aspartate + Glycine  (cytosol)
   Genes: CL_bin_4_GM000778

7. Aminopeptidase (AMPEP13)
   Ala L asp L + H2O ⇌ L-Alanine + L-Aspartate  (cytosol)
   Genes: CL_bin_4_GM000778

8. Aminopeptidase (AMPEP12)
   Ala-Gln + H2O ⇌ L-Alanine + L-Glutamine  (cytosol)
   Genes: CL_bin_4_GM000778

9. Aminopeptidase (AMPEP14)
   H2O + H+ + Met L ala L C8H16N2O3S ⇌ L-Alanine + L-Methionine  (cytosol)
   Genes: CL_bin_4_GM000778

10. Aminopeptidase (AMPEP2)
   Ala-L-Thr-L + H2O ⇌ L-Alanine + L-Threonine  (cytosol)
   Genes: CL_bin_4_GM000778

11. Aminopeptidase (AMPEP4)
   L-alanylglycine + H2O ⇌ L-Alanine + Glycine  (cytosol)
   Genes: CL_bin_4_GM000778

12. Aminopeptidase (AMPEP5)
   Ala L glu L + H2O ⇌ L-Alanine + L-Glutamate  (cytosol)
   Genes: CL_bin_4_GM000778

13. Aminopeptidase (AMPEP6)
   Ala-Leu + H2O ⇌ L-Alanine + L-Leucine  (cytosol)
   Genes: CL_bin_4_GM000778

14. Aminopeptidase (AMPEP7)
   Ala-His + H2O ⇌ L-Alanine + L-Histidine  (cytosol)
   Genes: CL_bin_4_GM000778

15. Gly-Leu aminopeptidase (GLYLEUAP)
   Gly-Leu + H2O ⇌ Glycine + L-Leucine + H+  (cytosol)
   Genes: CL_bin_4_GM000778

16. Aminopeptidase (AMPEP3)
   Gly-Gln + H2O ⇌ L-Glutamine + Glycine  (cytosol)
   Genes: CL_bin_4_GM000778

17. Carbamoyl-phosphate synthase (glutamine-hydrolysing) (CBPS_1)
   2 ATP + L-Glutamine + H2O + Bicarbonate → 2 ADP + Carbamoyl phosphate + L-Glutamate + 2 H+ + Phosphate  (cytosol)
   Genes: CL_bin_4_GM001692

18. Aminopeptidase (AMPEP8)
   Gly glu L + H2O ⇌ L-Glutamate + Glycine  (cytosol)
   Genes: CL_bin_4_GM000778

19. Ornithine transacetylase (ORNTAC), EC 2.3.1.35
   N2-Acetyl-L-ornithine + L-Glutamate ⇌ N-Acetyl-L-glutamate + Ornithine  (cytosol)
   Genes: CL_bin_4_GM000051

20. Aminopeptidase (AMPEP9)
   Gly-Met + H2O ⇌ Glycine + L-Methionine  (cytosol)
   Genes: CL_bin_4_GM000778

21. Gly-Phe aminopeptidase (GLYPHEAP)
   Gly-Phe + H2O ⇌ Glycine + L-Phenylalanine + H+  (cytosol)
   Genes: CL_bin_4_GM000778

22. Gly-Try aminopeptidase (GLYTYRAP)
   Gly-Tyr + H2O ⇌ Glycine + L-Tyrosine + H+  (cytosol)
   Genes: CL_bin_4_GM000778

23. Aminopeptidase (AMPEP11)
   Gly pro L C7H12N2O3 + H2O → Glycine + H+ + L-Proline  (cytosol)
   Genes: CL_bin_4_GM000778

24. Aminopeptidase (AMPEP15)
   H2O + Proline-histidine-glutamine tripeptide → L-Glutamate + L-Histidine + L-Proline  (cytosol)
   Genes: CL_bin_4_GM000778

25. Aminopeptidase (AMPEP16)
   H2O + Lysine-glutamine-glycine tripeptide → L-Glutamate + Glycine + L-Lysine  (cytosol)
   Genes: CL_bin_4_GM000778

26. Aminopeptidase (AMPEP17)
   Glycine-glycine-glutamine tripeptide + H2O → L-Glutamine + 2 Glycine  (cytosol)
   Genes: CL_bin_4_GM000778

27. Aminopeptidase (AMPEP18)
   H2O + Serine-glutamine-glycine tripeptide → L-Glutamate + Glycine + L-Serine  (cytosol)
   Genes: CL_bin_4_GM000778

28. Homoserine kinase (HSK_2)
   ATP + L-Homoserine → ADP + O-Phospho-L-homoserine + H+  (cytosol)

Genes: CL_bin_4_GM001748, CL_bin_4_GM000996, CL_bin_4_GM000778, CL_bin_4_GM001692, CL_bin_4_GM000051